SRR9206107.asm1 (Gibbons-Lab/2021_microbiome_course_data): Transport, Outer Membrane
Organism: an organism or community that the file does not name
42 reactions and 10 genes.
The model file names no subsystems; reactions are grouped by the subsystem or pathway that their identifiers have in BiGG, VMH, KEGG or MetaCyc, so a group may be only a fragment of its pathway.

1. 1,4-alpha-D-glucan transport via diffusion (extracellular to periplasm) irreversible, EC 2.4.1.161
   1,4-alpha-D-glucan [extracellular space] => 1,4-alpha-D-glucan [periplasm]

2. 2 5 diketo D gluconate transport via diffusion  extracellular to periplasm
   2,5-diketo-D-gluconate [extracellular space] <=> 2,5-diketo-D-gluconate [periplasm]

3. 3-methylbutanoic acid transport via diffusion (extracellular to periplasm)
   3-Methylbutanoic acid [extracellular space] <=> 3-Methylbutanoic acid [periplasm]

4. Protocatechuate outher membrane transport
   3,4-Dihydroxybenzoate [extracellular space] <=> 3,4-Dihydroxybenzoate [periplasm]

5. 4-Hydroxybenzoate transport (extracellular)
   4-Hydroxybenzoate [extracellular space] <=> 4-Hydroxybenzoate [periplasm]

6. 4 Oxopentanoate transport via diffusion
   4 Oxopentanoate [extracellular space] <=> 4 Oxopentanoate [periplasm]

7. N-acetylneuraminate transport via diffusion (extracellular to periplasm)
   N-Acetylneuraminate [extracellular space] <=> N-Acetylneuraminate [periplasm]

8. Ampicilin transport  extracellular
   Ampicillin [extracellular space] <=> Ampicillin [periplasm]

9. L Carnosine transport via diffusion  extracellular to periplasm
   L-Carnosine [extracellular space] <=> L-Carnosine [periplasm]

10. Chloramphenicol transport via TolC system
   Chloramphenicol [periplasm] + H+ [periplasm] => Chloramphenicol [extracellular space] + H+ [cytosol]
   Genes: k141_104_31 or (k141_109_58 and k141_52_33) or (k141_109_57 and k141_109_58 and k141_7_301)

11. Co transport via diffusion (extracellular to periplasm)
   Carbon monoxide [extracellular space] <=> Carbon monoxide [periplasm]
   Genes: none (spontaneous)

12. Doxorubicin transport via TolC system
   Doxorubicin [periplasm] + H+ [periplasm] => Doxorubicin [extracellular space] + H+ [cytosol]
   Genes: k141_109_58 and k141_52_33

13. Ferric-dicitrate transport via ton system (extracellular)
   Fe(III)dicitrate [extracellular space] + H+ [periplasm] => Fe(III)dicitrate [periplasm] + H+ [cytosol]
   Genes: k141_60_16

14. Fe-enterobactin transport via ton system (extracellular)
   Fe-enterobactin [extracellular space] + H+ [periplasm] => Fe-enterobactin [periplasm] + H+ [cytosol]
   Genes: k141_7_7 or k141_98_148

15. Fusidic acid transport via TolC system
   Fusidic acid [periplasm] + H+ [periplasm] => Fusidic acid [extracellular space] + H+ [cytosol]
   Genes: k141_109_58 and k141_52_33

16. Heptanoate transport via diffusion  extracellular to periplasm
   Heptanoate [extracellular space] => Heptanoate [periplasm]

17. MaltoseMaltotriose transport via diffusion (extracellular to periplasm) irreversible
   Maltose [extracellular space] => Maltose [periplasm]

18. 1-O-methyl-Beta-D-glucuronate via diffusion (extracellular)
   1-O-methyl-Beta-D-glucuronate [extracellular space] <=> 1-O-methyl-Beta-D-glucuronate [periplasm]

19. M xylene  outer membrane porin transport
   M-Xylene [extracellular space] <=> M-Xylene [periplasm]

20. Nitrogen exchange, diffusion (extra-organism to periplasm)
   Nitrogen [extracellular space] <=> Nitrogen [periplasm]

21. Phenylethanol transport difusion
   Phenylethyl alcohol [extracellular space] <=> Phenylethyl alcohol [periplasm]

22. 7 Phenylheptanoic acid transport via diffusion  extracellular to periplasm
   7 Phenylheptanoic acid [extracellular space] => 7 Phenylheptanoic acid [periplasm]

23. 6 Phenylhexanoic transport via diffusion  extracellular to periplasm
   6 Phenylhexanoic acid [extracellular space] => 6 Phenylhexanoic acid [periplasm]

24. 8 Phenyloctanoic acid transport via diffusion  extracellular to periplasm
   8 Phenyloctanoic acid [extracellular space] => 8 Phenyloctanoic acid [periplasm]

25. 5 Phenylvaleric acid transport via diffusion  extracellular to periplasm
   5 phenylvaleric acid [extracellular space] => 5 phenylvaleric acid [periplasm]

26. Pentanoate transport via diffusion (extracellular to periplasm)
   Pentanoate [extracellular space] <=> Pentanoate [periplasm]

27. P xylene  outer membrane porin transport
   P-methyltoluene [extracellular space] <=> P-methyltoluene [periplasm]

28. R 3 Hydroxy acid transport diffusion C50  extracellular to periplasm
   3 Hydroxypentanoic acid [periplasm] <=> 3 Hydroxypentanoic acid [extracellular space]

29. R 3 Hydroxy acid transport diffusion C70  extracellular to periplasm
   3 hydroxyheptanoic acid [periplasm] <=> 3 hydroxyheptanoic acid [extracellular space]

30. R 3 Hydroxyphenyl acid transport diffusion C50  extracellularperiplasm
   3 Hydroxy 5 phenylpentanoic acic [periplasm] <=> 3 Hydroxy 5 phenylpentanoic acic [extracellular space]

31. R 3 Hydroxyphenyl acid transport diffusion C60  extracellularperiplasm
   3 Hydroxy 6 phenylhexanoic acid [periplasm] <=> 3 Hydroxy 6 phenylhexanoic acid [extracellular space]

32. R 3 Hydroxyphenyl acid transport diffusion C70  extracellularperiplasm
   3 Hydroxy 7 phenylheptanoic acid [periplasm] <=> 3 Hydroxy 7 phenylheptanoic acid [extracellular space]

33. R 3 Hydroxyphenyl acid transport diffusion C80  extracellularperiplasm
   3 Hydroxy 8 phenyloctanoic acid [periplasm] <=> 3 Hydroxy 8 phenyloctanoic acid [extracellular space]

34. Salmochelin S4 Fe III transport via ton system extracellular
   H+ [periplasm] + Salmochelin-S4-Fe-III [extracellular space] => H+ [cytosol] + Salmochelin-S4-Fe-III [periplasm]
   Genes: k141_1_153 or k141_7_7 or k141_98_148

35. Siroheme ton dependend transport system  extracellular to periplasm
   H+ [periplasm] + Siroheme [extracellular space] => H+ [cytosol] + Siroheme [periplasm]
   Genes: k141_99_9

36. Trinitrotoluene transport via diffusion  extracellular to periplasm  irreversible
   2 4 6 Trinitrotoluene [extracellular space] => 2 4 6 Trinitrotoluene [periplasm]

37. Toluene  outer membrane porin transport
   Toluene [extracellular space] <=> Toluene [periplasm]

38. Tetracycline transport via TolC system
   H+ [periplasm] + Tetracycline [periplasm] => H+ [cytosol] + Tetracycline [extracellular space]
   Genes: k141_104_31 or (k141_109_58 and k141_52_33) or (k141_109_57 and k141_109_58 and k141_7_301)

39. Novobiocin transport via diffusion (extracellular to periplasm)
   Novobiocin [extracellular space] <=> Novobiocin [periplasm]
   Genes: none (spontaneous)

40. Novobiocin transport via TolC system
   H+ [periplasm] + Novobiocin [periplasm] => H+ [cytosol] + Novobiocin [extracellular space]
   Genes: k141_109_58 and k141_52_33

41. Protoheme transport irreversible out via diffusion (periplasm to extracellular)
   Protoheme [periplasm] => Protoheme [extracellular space]

42. Heme ton dependend transport system  extracellular to periplasm
   H+ [periplasm] + Protoheme [extracellular space] => H+ [cytosol] + Protoheme [periplasm]
   Genes: k141_99_9

Genes: k141_104_31, k141_109_58, k141_52_33, k141_109_57, k141_7_301, k141_60_16, k141_7_7, k141_98_148, k141_99_9, k141_1_153